AGORA2 Mycobacterium avium subsp paratuberculosis K 10, a genome-scale metabolic model of Mycobacterium avium subsp paratuberculosis K 10: subsystems with one or two reactions
Reactions are grouped by the subsystem they have in other AGORA2 strains.

1. 2-chloro-2,5-dihydro-5-oxofuran-2-acetate lyase (decyclizing)
   2-Chloro-cis,cis-muconate + proton <-> Hydrochloric Acid + trans-4-Carboxymethylenebut-2-en-4-olide  (cytoplasm)
   Genes: WP_015632582.1
2. (2R)-2-chloro-2,5-dihydro-5-oxofuran-2-acetate lyase (ring-opening)
   2-Chloro-2,5-dihydro-5-oxofuran-2-acetate <-> 3-Chloro-cis,cis-muconate + proton  (cytoplasm)
   Genes: WP_015632582.1
Subsystem: Chlorocyclohexane and chlorobenzene degradation

1. 2-Dehydro-3-deoxy-L-arabinonate hydro-lyase, EC 4.2.1.43
   2-Dehydro-3-deoxy-L-pentonate -> 2,5-Dioxopentanoate + Water  (cytoplasm)
   Genes: WP_003876139.1 or MAP_RS06255
2. galactarate dehydratase, EC 4.2.1.42
   D-Galactarate -> 5-Dehydro-4-deoxy-D-glucarate + Water  (cytoplasm)
   Genes: WP_003873450.1 or MAP_RS21680
Subsystem: Ascorbate and aldarate metabolism

1. (3S)-3-Hydroxyacyl-CoA:NAD+ oxidoreductase
   (Hydroxymethylphenyl)succinyl-CoA + Nicotinamide adenine dinucleotide <-> Benzoylsuccinyl-CoA + proton + Nicotinamide adenine dinucleotide - reduced  (cytoplasm)
   Genes: WP_010949325.1 or MAP_RS20320 or WP_010948975.1 or MAP_RS08725 or MAP_RS04040
2. 4-Carboxymethyl-4-methylbut-2-en-1,4-olide methylmutase
   4-Methylmuconolactone <-> 3-Methylmuconolactone  (cytoplasm)
   Genes: WP_003874531.1
Subsystem: Toluene degradation

1. 3-Hydroxypropionyl-CoA hydro-lyase irreversible
   3-hydroxypropanoyl-CoA(4-) -> Water + acryloyl-CoA(4-)  (cytoplasm)
   Genes: MAP_RS21215 or MAP_RS08105 or MAP_RS14320 or WP_042632829.1 or MAP_RS04475 or MAP_RS21225 or MAP_RS14860 or WP_003873547.1 or WP_003874231.1 or WP_003875706.1 or WP_003875262.1 or WP_003874078.1 or MAP_RS12235 or MAP_RS02930 or MAP_RS04285 or WP_003876362.1 or MAP_RS13450 or MAP_RS15995 or MAP_RS17885 or WP_042632632.1 or WP_003875736.1 or MAP_RS20255 or MAP_RS12190 or WP_003877383.1 or MAP_RS07540 or WP_015632688.1 or WP_003878509.1 or MAP_RS02800 or MAP_RS03490 or MAP_RS13480 or WP_011724236.1 or MAP_RS18760 or WP_003872607.1 or MAP_RS12225 or WP_003877382.1 or WP_003877431.1 or WP_003873055.1 or WP_003877317.1 or MAP_RS12230 or MAP_RS00775 or WP_003876089.1 or WP_003877495.1 or WP_003872885.1 or MAP_RS11755 or WP_003877130.1 or WP_003873760.1 or MAP_RS01260 or WP_003877873.1 or MAP_RS12215 or WP_003879111.1 or MAP_RS08545 or MAP_RS15830 or MAP_RS20135 or WP_003873163.1 or WP_003873545.1 or WP_003875428.1 or WP_003878669.1 or MAP_RS07565 or WP_003872704.1 or MAP_RS06090
2. 3-Hydroxypropionyl-CoA Synthatase
   3-hydroxypropanoyl-CoA(4-) + ADP + hydrogenphosphate <-> 3-hydroxypropionate + ATP + Coenzyme A  (cytoplasm)
   Genes: MAP_RS05190 or WP_010949065.1
Subsystem: Carbon fixation pathways in prokaryotes

1. 17-O-acetylajmaline O-acetylhydrolase
   17-O-Acetylajmaline + Water <-> Acetate + Ajmaline + proton  (cytoplasm)
   Genes: MAP_RS13075
2. 17-O-acetylnorajmaline O-acetylhydrolase
   17-O-Acetylnorajmaline + Water <-> Acetate + proton + Norajmaline  (cytoplasm)
   Genes: MAP_RS13075
Subsystem: Indole alkaloid biosynthesis

1. N(alpha)-Benzyloxycarbonyl-L-leucine transport via proton symport
   N(alpha)-Benzyloxycarbonyl-L-leucine [extracellular] + proton [extracellular] <-> N(alpha)-Benzyloxycarbonyl-L-leucine [cytoplasm] + proton [cytoplasm]
2. Toluene transport via proton symport
   proton [extracellular] + Toluene [extracellular] <-> proton [cytoplasm] + Toluene [cytoplasm]
Subsystem: Transport

1. biuret amidohydrolase
   Biuret + Water <-> Allophanate + Ammonium  (cytoplasm)
   Genes: WP_003873791.1 or MAP_RS20100
2. Biuret amidohydrolase
   Biuret + Water + proton <-> Carbon dioxide + Ammonium + Urea  (cytoplasm)
   Genes: WP_003873791.1 or MAP_RS20100
Subsystem: Atrazine degradation

1. (3S)-citryl-CoA oxaloacetate-lyase (acetyl-CoA-forming)
   (3S)-Citryl-CoA <-> Acetyl-CoA + proton + Oxaloacetate  (cytoplasm)
   Genes: MAP_RS03260 or WP_003877602.1
Subsystem: C5-branched dibasic acid metabolism

1. Cytochrome Cbb3 oxidase (Ubiquinol), EC 1.10.3.10
   4 proton [cytoplasm] + 0.5 O2 [cytoplasm] + Ubiquinol-8 [cytoplasm] -> Water [cytoplasm] + 4 proton [extracellular] + Ubiquinone-8 [cytoplasm]
   Genes: 262316.17.2049_7.peg or 262316.17.2056_8.peg or 262316.17.2057_5.peg or 262316.17.3276_6.peg
2. Inorganic Diphosphatase, EC 3.6.1.1
   Water + Diphosphate -> proton + 2 hydrogenphosphate  (cytoplasm)
   Genes: MAP_RS02225 or WP_010948858.1
Subsystem: Oxidative phosphorylation

1. 2,3-Dimethylmalate pyruvate-lyase
   2,3-Dimethylmalate <-> Propionate + Pyruvate  (cytoplasm)
   Genes: WP_003873640.1
Subsystem: Nicotine degradation

1. (Gibberellin-9),2-oxoglutarate:oxygen oxidoreductase (3beta-hydroxylating)
   2-Oxoglutarate + Gibberellin A9 + O2 <-> Carbon dioxide + Gibberellin A4 + Succinate  (cytoplasm)
   Genes: WP_003873995.1
2. (Gibberellin-20),2-oxoglutarate:oxygen oxidoreductase (3beta-hydroxylating)
   2-Oxoglutarate + Gibberellin 20 + O2 -> Carbon dioxide + Gibberellin 1 + Succinate  (cytoplasm)
   Genes: WP_003873995.1
Subsystem: Diterpenoid biosynthesis

1. glutamyl-tRNA reductase, EC 1.2.1.70
   L-Glutamyl-tRNA(Glu) + proton + Nicotinamide adenine dinucleotide phosphate - reduced -> L-Glutamate 1-semialdehyde + Nicotinamide adenine dinucleotide phosphate + tRNA (Glu)  (cytoplasm)
   Genes: WP_003879324.1 or MAP_RS20525
2. Glutamyl-tRNA synthetase, EC 6.1.1.17
   ATP + L-glutamate + tRNA (Glu) -> AMP + L-Glutamyl-tRNA(Glu) + Diphosphate  (cytoplasm)
   Genes: MAP_RS15520
Subsystem: tRNA Charging

1. geranial:NAD+ oxidoreductase
   Water + Nicotinamide adenine dinucleotide + trans-Citral <-> Geranic acid + 2 proton + Nicotinamide adenine dinucleotide - reduced  (cytoplasm)
   Genes: MAP_RS01570 or WP_003877006.1
2. 3-hydroxy-5-methylhex-4-enoyl-CoA:NAD+ oxidoreductase
   3-Hydroxy-5-methylhex-4-enoyl-CoA + Nicotinamide adenine dinucleotide <-> 5-Methyl-3-oxo-4-hexenoyl-CoA + proton + Nicotinamide adenine dinucleotide - reduced  (cytoplasm)
   Genes: WP_010948975.1 or MAP_RS20320 or WP_010949325.1 or MAP_RS04040 or MAP_RS08725
Subsystem: Geraniol degradation

1. GTP Cyclohydrolase I, EC 3.5.4.16
   GTP + Water -> 7,8-dihydroneopterin 3-triphosphate(4-) + Formate + proton  (cytoplasm)
   Genes: 262316.17.478_1.peg
2. Tetrahydrobiopterin-4A-Carbinolamine Dehydratase
   4a-hydroxytetrahydrobiopterin -> 6,7-dihydrobiopterin + Water  (cytoplasm)
   Genes: MAP_RS13380
Subsystem: Tetrahydrobiopterin metabolism

1. isochorismatase, EC 3.3.2.1
   Water + Isochorismate -> 2,3-Dihydro-2,3-dihydroxybenzoate + Pyruvate  (cytoplasm)
   Genes: WP_003875869.1 or WP_003873151.1 or MAP_RS12130
Subsystem: Biosynthesis of siderophore group nonribosomal peptides

1. 3-Sulfoalanine Carboxy-Lyase, EC 4.1.1.15, 4.1.1.29
   L-cysteate(1-) + proton -> Carbon dioxide + Taurine  (cytoplasm)
   Genes: MAP_RS10900
2. L-arginine:taurine amidinotransferase
   L-arginine + Taurine <-> Ornithine + Taurocyamine  (cytoplasm)
   Genes: WP_003876069.1 or MAP_RS05985
Subsystem: Taurine and hypotaurine metabolism

1. [Protein]-L-serine epimerase
   Protein serine <-> [Protein]-D-serine  (cytoplasm)
   Genes: MAP_RS12360 or WP_003873195.1
2. ATP:protein-L-histidine N(pi)-phosphotransferase
   ATP + Protein histidine -> ADP + proton + Protein N-pros-phosphohistidine  (cytoplasm)
   Genes: WP_003873824.1 or MAP_RS19935
Subsystem: Histone phosphorylation

1. N-Methyl-2-oxoglutaramate methylamidohydrolase
   Water + N-Methyl-2-oxoglutaramate <-> 2-Oxoglutarate + methylammonium  (cytoplasm)
   Genes: WP_003877169.1 or WP_003875095.1 or WP_042632976.1 or WP_003873458.1 or WP_003872519.1 or WP_003876747.1
Subsystem: Primary amine metabolism

1. Sialidase, Cytosol (Neu2)
   GT1b + Water -> N-acetylneuraminate + GD1b  (cytoplasm)
   Genes: MAP_RS18610 or WP_003879141.1
Subsystem: O-glycan degradation

1. Ornithine racemase
   Ornithine <-> D-ornithinium(1+)  (cytoplasm)
   Genes: MAP_RS04040 or MAP_RS08725
Subsystem: D-Arginine and D-ornithine metabolism

1. Oxalate:CoA ligase (AMP-forming), EC 6.2.1.8
   ATP + Coenzyme A + proton + oxalate(2-) <-> AMP + oxalyl-CoA + Diphosphate  (cytoplasm)
   Genes: MAP_RS10095
Subsystem: Oxalate metabolism

1. (Z)-phenylacetaldehyde-oxime hydro-lyase
   (Z)-Phenylacetaldehyde oxime <-> Benzyl cyanide + Water  (cytoplasm)
   Genes: WP_010950283.1 or MAP_RS21840
Subsystem: Cyanoamino acid metabolism

1. Sedoheptulose 1,7-bisphosphate 1-phosphohydrolase
   Water + Sedoheptulose 1,7-bisphosphate -> hydrogenphosphate + Sedoheptulose 7-phosphate  (cytoplasm)
   Genes: WP_003874837.1
Subsystem: Carbon fixation in photosynthetic organisms

1. S-Adenosyl-L-methionine:unsaturated-phospholipid methyltransferase
   S-Adenosyl-L-methionine + Phospholipid olefinic fatty acid <-> S-Adenosyl-L-homocysteine + proton + Phospholipid methylene fatty acid  (cytoplasm)
   Genes: MAP_RS20785 or WP_003879353.1
2. S-adenosyl-L-methionine:myricetin O-methyltransferase
   S-Adenosyl-L-methionine + Myricetin <-> S-Adenosyl-L-homocysteine + proton + 3-O-Methylmyricetin  (cytoplasm)
   Genes: WP_015632687.1
Subsystem: Isoquinoline alkaloid biosynthesis

1. sucrose hydrolyzing enzyme, EC 3.2.1.26
   Water + Sucrose -> D-Fructose + D-glucose  (cytoplasm)
   Genes: WP_015632740.1 or MAP_RS21150
Subsystem: Plant polysaccharide degradation

1. ATP:Pantothenate 4-Phosphotransferase, EC 2.7.1.33
   N-[(R)-pantothenoyl]-L-cysteinate + ATP <-> N-((R)-4-Phosphopantothenoyl)-L-cysteine + ADP + proton  (cytoplasm)
   Genes: MAP_RS13755
Subsystem: CoA catabolism